One subsystem of AGORA2 Streptococcus pneumoniae 2061617, a genome-scale metabolic model of Streptococcus pneumoniae 2061617, version 2.01: 22 reactions and 16 genes.

- 2 ATP + L-glutamine + H2O + Bicarbonate → 2 ADP + Carbamoyl phosphate + L-glutamate + 2 H+ + phosphate in the cytosol. Carbamoyl-Phosphate Synthase (Glutamine-Hydrolysing) (EC 6.3.5.5), encoded by 914130.3.1257_1.peg or 914130.3.1258_4.peg. Rhea 18636; KEGG R00575; MetaNetX MNXR96485.
- L-aspartate + Carbamoyl phosphate → N-Carbamoyl-L-aspartate + H+ + phosphate in the cytosol. aspartate carbamoyltransferase (EC 2.1.3.2), encoded by 914130.3.1259_5.peg. Rhea 20016; KEGG R01397; MetaNetX MNXR96080.
- (S)-dihydroorotate + H2O ⇌ N-Carbamoyl-L-aspartate + H+ in the cytosol. Dihydroorotase (EC 3.5.2.3), encoded by 914130.3.1156_6.peg. Rhea 24299; KEGG R01993; MetaNetX MNXR97428.
- ATP + L-glutamine + H2O + UTP → ADP + CTP + L-glutamate + 2 H+ + phosphate in the cytosol. CTP Synthase (Glutamine) (EC 6.3.4.2), encoded by 914130.3.519_19.peg. Rhea 26429; KEGG R00573; MetaNetX MNXR96945.
- (S)-dihydroorotate + Fumarate → Orotate + Succinate in the cytosol. Fumarate dependent DHORD (EC 1.3.98.1), encoded by 914130.3.762_9.peg or 914130.3.957_8.peg.
- Orotate + 5-Phospho-alpha-D-ribose 1-diphosphate → Orotidine 5-phosphate + Diphosphate in the cytosol. Orotidine-5-phosphate pyrophosphate phosphoribosyltransferase (EC 2.4.2.10), encoded by 914130.3.703_13.peg. MetaNetX MNXR69599.
- H+ + Orotidine 5-phosphate → CO2 + UMP in the cytosol. Orotidine-5-Phosphate Decarboxylase (EC 4.1.1.23), encoded by 914130.3.702_14.peg. Rhea 11599; KEGG R00965; MetaNetX MNXR102190.
- ATP + Uridine → ADP + H+ + UMP in the cytosol. Uridine Kinase (ATP:Uridine) (EC 2.7.1.213, 2.7.1.48), encoded by AMCSP02_RS08940. KEGG R00964; MetaNetX MNXR105162.
- Cytidine + dCTP → CMP + dCDP + H+ in the cytosol. cytidine kinase (dCTP:Cytidine) (EC 2.7.1.48), encoded by AMCSP02_RS08940. MetaNetX MNXR73903.
- Cytidine + dUTP → CMP + dUDP + H+ in the cytosol. cytidine kinase (dUTP:Cytidine) (EC 2.7.1.48), encoded by AMCSP02_RS08940. MetaNetX MNXR73904.
- Cytidine + dATP → CMP + dADP + H+ in the cytosol. cytidine kinase (dATP:Cytidine) (EC 2.7.1.48), encoded by AMCSP02_RS08940. MetaNetX MNXR59265.
- Cytidine + dGTP → CMP + dGDP + H+ in the cytosol. cytidine kinase (dGTP:Cytidine) (EC 2.7.1.48), encoded by AMCSP02_RS08940. MetaNetX MNXR73843.
- Cytidine + dTTP → CMP + dTDP + H+ in the cytosol. cytidine kinase (dTTP:Cytidine) (EC 2.7.1.48), encoded by AMCSP02_RS08940. MetaNetX MNXR73844.
- GTP + Uridine → GDP + H+ + UMP in the cytosol. uridine kinase (GTP:Uridine) (EC 2.7.1.48), encoded by AMCSP02_RS08940. KEGG R00968; MetaNetX MNXR105163.
- ITP(3-) + Uridine → H+ + IDP(3-) + UMP in the cytosol. uridine kinase (ITP:Uridine) (EC 2.7.1.48), encoded by AMCSP02_RS08940. KEGG R00970; MetaNetX MNXR105164.
- Uridine + UTP → H+ + UDP + UMP in the cytosol. uridine kinase (UTP:Uridine) (EC 2.7.1.48), encoded by AMCSP02_RS08940. MetaNetX MNXR73712.
- dCTP + Uridine → dCDP + H+ + UMP in the cytosol. uridine kinase (dCTP:Uridine) (EC 2.7.1.48), encoded by AMCSP02_RS08940. MetaNetX MNXR73895.
- dUTP + Uridine → dUDP + H+ + UMP in the cytosol. uridine kinase (dUTP:Uridine) (EC 2.7.1.48), encoded by AMCSP02_RS08940. MetaNetX MNXR73896.
- dATP + Uridine → dADP + H+ + UMP in the cytosol. uridine kinase (dATP:Uridine) (EC 2.7.1.48), encoded by AMCSP02_RS08940. MetaNetX MNXR59266.
- dGTP + Uridine → dGDP + H+ + UMP in the cytosol. uridine kinase (dGTP:Uridine) (EC 2.7.1.48), encoded by AMCSP02_RS08940. MetaNetX MNXR73814.
- dTTP + Uridine → dTDP + H+ + UMP in the cytosol. uridine kinase (dTTP:Uridine) (EC 2.7.1.48), encoded by AMCSP02_RS08940. MetaNetX MNXR73845.
- alpha-D-Ribose 5-phosphate + uracil ⇌ H2O + Pseudouridine 5-phosphate in the cytosol. yUMP synthetase (EC 4.2.1.70), encoded by (AMCSP02_RS10440 and AMCSP02_RS08950) or (unknown gene and AMCSP02_RS11770 and (AMCSP02_RS04870 or AMCSP02_RS06550) and AMCSP02_RS07635 and unknown genes. MetaNetX MNXR70083.

Genes: 914130.3.1259_5.peg, 914130.3.1257_1.peg, 914130.3.1258_4.peg, 914130.3.519_19.peg, 914130.3.762_9.peg, 914130.3.957_8.peg, 914130.3.1156_6.peg, 914130.3.702_14.peg, 914130.3.703_13.peg, AMCSP02_RS08940, AMCSP02_RS10440, AMCSP02_RS08950, AMCSP02_RS11770, AMCSP02_RS04870, AMCSP02_RS06550, AMCSP02_RS07635

Subsystem: Pyrimidine synthesis